Phenylalanine, tyrosine and tryptophan biosynthesis in Porphyromonas gingivalis ATCC 33277
Subsystem of KBase model GCF_000010505.1, a genome-scale metabolic model of Porphyromonas gingivalis ATCC 33277. It holds 14 reactions and 7 genes.
The model file names no subsystems; reactions are grouped by the subsystem or pathway that their identifiers have in BiGG, VMH, KEGG or MetaCyc, so a group may be only a fragment of its pathway.

- ATP + Shikimate <=> ADP + H+ + 3-phosphoshikimate in the cytosol. ATP:shikimate 3-phosphotransferase (EC 2.7.1.71), encoded by PGN_RS02475.
- Phosphoenolpyruvate + 3-phosphoshikimate <=> Phosphate + 5-O--1-Carboxyvinyl-3-phosphoshikimate in the cytosol. Phosphoenolpyruvate:3-phosphoshikimate 5-O-(1-carboxyvinyl)-transferase (EC 2.5.1.19), encoded by PGN_RS08890.
- 5-O--1-Carboxyvinyl-3-phosphoshikimate => Phosphate + Chorismate in the cytosol. 5-O-(1-Carboxyvinyl)-3-phosphoshikimate phosphate-lyase (chorismate-forming) (EC 4.2.3.5), encoded by aroC.
- Chorismate => Prephenate in the cytosol. Chorismate pyruvatemutase (EC 5.4.99.5), no gene assigned.
- NAD + Prephenate => NADH + CO2 + p-hydroxyphenylpyruvate in the cytosol. Prephenate:NAD+ oxidoreductase(decarboxylating) (EC 1.3.1.12), no gene assigned.
- H+ + Prephenate => H2O + CO2 + Phenylpyruvate in the cytosol. prephenate hydro-lyase (decarboxylating; phenylpyruvate-forming) (EC 4.2.1.51, 4.2.1.91), no gene assigned.
- NH3 + Chorismate => H2O + Pyruvate + H+ + Anthranilate in the cytosol. chorismate pyruvate-lyase (amino-accepting; anthranilate-forming) (EC 4.1.3.27), no gene assigned.
- Anthranilate + PRPP => PPi + H+ + N-5-phosphoribosyl-anthranilate in the cytosol. N-(5-Phospho-D-ribosyl)anthranilate:pyrophosphate phosphoribosyl-transferase (EC 2.4.2.18), no gene assigned.
- N-5-phosphoribosyl-anthranilate => 1-(2-carboxyphenylamino)-1-deoxyribulose 5-phosphate in the cytosol. N-(5-Phospho-beta-D-ribosyl)anthranilate ketol-isomerase (EC 5.3.1.24), no gene assigned.
- H+ + 1-(2-carboxyphenylamino)-1-deoxyribulose 5-phosphate => H2O + CO2 + Indoleglycerol phosphate in the cytosol. 1-(2-Carboxyphenylamino)-1-deoxy-D-ribulose-5-phosphate carboxy-lyase(cyclizing) (EC 4.1.1.48), no gene assigned.
- NADP + Shikimate <=> NADPH + H+ + 3-Dehydroshikimate in the cytosol. Shikimate:NADP+ 3-oxidoreductase (EC 1.1.1.25, 1.1.1.282), encoded by PGN_RS04670.
- H2O + Phosphoenolpyruvate + D-Erythrose4-phosphate => Phosphate + DAHP in the cytosol. Phosphoenolpyruvate:D-erythrose-4-phosphate C-(1-carboxyvinyl)transferase (phosphate hydrolysing, 2-carboxy-2-oxoethyl-forming) (EC 2.5.1.54, 4.1.2.15), encoded by PGN_RS05050.
- DAHP => Phosphate + 5-Dehydroquinate in the cytosol. 2-Dehydro-3-deoxy-D-arabino-heptonate 7-phosphate phosphate-lyase (cyclyzing) (EC 4.2.3.4), encoded by aroB.
- 5-Dehydroquinate => H2O + 3-Dehydroshikimate in the cytosol. 3-Dehydroquinate hydro-lyase (EC 4.2.1.10), encoded by PGN_RS01835.

Genes: PGN_RS02475, aroB, PGN_RS04670, aroC, PGN_RS08890, PGN_RS01835, PGN_RS05050